Reactions with no subsystem in an organism or community that the file does not name (part 38 of 106)
Subsystem of modelKMX_Hemoglobin (edkerk/pcSecYeastSpecies), a genome-scale metabolic model of an organism or community that the file does not name. It holds 17128 reactions and 738 genes.

8288. KLMA 90012 OG M1 GPImisfoldII
   KLMA_90012_OG_M1_misf_G3 -> KLMA_90012_OG_M1_misf_G4  (endoplasmic reticulum)

8289. KLMA_90012_OG_M1_Survaliancecplx formation of misfoled protein_Yos9p_Hrd3p_Hrd1p_Usa1p_Der1p
   KLMA_90012_OG_M1_misf_G4 -> KLMA_90012_OG_M1_misf_G5  (endoplasmic reticulum)

8290. KLMA_90012_degradation_misfolding_c
   KLMA 90012 misfolding -> KLMA 90012 subunit  (cytoplasm)

8291. r_KLMA_90012_subunit_degradation
   70 ATP + 70 H2O + KLMA 90012 subunit -> 70 H+ + 70 ADP + 70 phosphate + 5 L-glycine + 5 L-serine + L-glutamate + L-glutamine + L-aspartate + 7 L-alanine + L-asparagine + L-arginine + 2 L-threonine + L-cysteine + 2 L-methionine + 10 L-leucine + 3 L-valine + 6 L-isoleucine + L-lysine + 2 L-proline + 5 L-phenylalanine + L-tyrosine  (cytoplasm)

8292. KLMA 90012 OG M1 cycle accumulation
   KLMA_90012_OG_M1_misf -> KLMA_90012_OG_M1_misf2  (endoplasmic reticulum)

8293. KLMA 90012 OG M1 GLOG Golgi O linked manosylation I sec Kre2p ktr1p ktr3p complex
   3 GDP-alpha-D-mannose[Golgi] + KLMA 90012 OG M1[Golgi] -> 3 GDP[Golgi] + KLMA 90012 OG M1 GOG G1[Golgi]  (Golgi)

8294. KLMA 90012 OG M1 GLOG Golgi O linked manosylation II sec Mnn1p complex
   2 GDP-alpha-D-mannose[Golgi] + KLMA 90012 OG M1 GOG G1[Golgi] -> 2 GDP[Golgi] + KLMA 90012 OG M1 GOG G2[Golgi]  (Golgi)

8295. KLMA_90012_OG_M1_GOG_G2 Mature
   KLMA 90012 OG M1 GOG G2[Golgi] -> KLMA 90012 OG M1 GOG G2 mature[Golgi]  (Golgi)

8296. r_KLMA_10005_SP_degradation
   27 ATP + 27 H2O + KLMA 10005 sp -> 27 H+ + 27 ADP + 27 phosphate + 2 L-glycine + 7 L-serine + L-glutamine + L-aspartate + 3 L-alanine + L-methionine + 2 L-leucine + L-valine + 2 L-lysine + L-histidine  (cytoplasm)

8297. r_KLMA_10009_SP_degradation
   27 ATP + 27 H2O + KLMA 10009 sp -> 27 H+ + 27 ADP + 27 phosphate + 3 L-serine + 3 L-glutamate + 2 L-glutamine + L-aspartate + L-asparagine + L-arginine + L-methionine + 3 L-leucine + 3 L-lysine + L-proline + 2 L-histidine  (cytoplasm)

8298. r_KLMA_10024_SP_degradation
   27 ATP + 27 H2O + KLMA 10024 sp -> 27 H+ + 27 ADP + 27 phosphate + 3 L-serine + L-glutamate + 2 L-glutamine + 2 L-aspartate + L-asparagine + L-arginine + 2 L-threonine + L-tryptophan + L-methionine + L-leucine + 2 L-valine + 2 L-isoleucine + L-lysine + L-proline  (cytoplasm)

8299. r_KLMA_10032_SP_degradation
   27 ATP + 27 H2O + KLMA 10032 sp -> 27 H+ + 27 ADP + 27 phosphate + 2 L-glycine + 2 L-serine + L-glutamate + L-aspartate + L-alanine + 2 L-arginine + L-threonine + L-methionine + 2 L-leucine + 4 L-valine + L-isoleucine + 2 L-lysine + L-phenylalanine  (cytoplasm)

8300. r_KLMA_10053_SP_degradation
   27 ATP + 27 H2O + KLMA 10053 sp -> 27 H+ + 27 ADP + 27 phosphate + 2 L-glycine + 3 L-serine + 2 L-glutamate + L-glutamine + L-aspartate + 2 L-alanine + 2 L-asparagine + 2 L-arginine + L-methionine + 2 L-valine + L-proline + L-phenylalanine + L-tyrosine  (cytoplasm)

8301. r_KLMA_10078_SP_degradation
   27 ATP + 27 H2O + KLMA 10078 sp -> 27 H+ + 27 ADP + 27 phosphate + L-glycine + L-glutamate + L-glutamine + L-alanine + L-asparagine + 3 L-arginine + 2 L-threonine + L-tryptophan + L-methionine + 2 L-valine + L-proline + 2 L-phenylalanine + 4 L-tyrosine  (cytoplasm)

8302. r_KLMA_10102_subunit_degradation
   604 ATP + 604 H2O + KLMA 10102 subunit -> 604 H+ + 604 ADP + 604 phosphate + 28 L-glycine + 43 L-serine + 17 L-glutamate + 10 L-glutamine + 16 L-aspartate + 29 L-alanine + 25 L-asparagine + 13 L-arginine + 31 L-threonine + 8 L-cysteine + 2 L-tryptophan + 16 L-methionine + 52 L-leucine + 24 L-valine + 57 L-isoleucine + 21 L-lysine + 15 L-proline + 11 L-histidine + 35 L-phenylalanine + 13 L-tyrosine  (cytoplasm)

8303. r_KLMA_10125_subunit_degradation
   614 ATP + 614 H2O + KLMA 10125 subunit -> 614 H+ + 614 ADP + 614 phosphate + 33 L-glycine + 31 L-serine + 25 L-glutamate + 13 L-glutamine + 35 L-aspartate + 28 L-alanine + 26 L-asparagine + 21 L-arginine + 27 L-threonine + 2 L-cysteine + 5 L-tryptophan + 13 L-methionine + 62 L-leucine + 35 L-valine + 20 L-isoleucine + 26 L-lysine + 29 L-proline + 8 L-histidine + 20 L-phenylalanine + 15 L-tyrosine  (cytoplasm)

8304. r_KLMA_10153_subunit_degradation
   1036 ATP + 1036 H2O + KLMA 10153 subunit -> 1036 H+ + 1036 ADP + 1036 phosphate + 68 L-glycine + 59 L-serine + 48 L-glutamate + 28 L-glutamine + 47 L-aspartate + 68 L-alanine + 37 L-asparagine + 32 L-arginine + 53 L-threonine + 9 L-cysteine + 9 L-tryptophan + 19 L-methionine + 70 L-leucine + 41 L-valine + 49 L-isoleucine + 52 L-lysine + 41 L-proline + 17 L-histidine + 33 L-phenylalanine + 18 L-tyrosine  (cytoplasm)

8305. r_KLMA_10163_subunit_degradation
   425 ATP + 425 H2O + KLMA 10163 subunit -> 425 H+ + 425 ADP + 425 phosphate + 15 L-glycine + 26 L-serine + 22 L-glutamate + 12 L-glutamine + 18 L-aspartate + 16 L-alanine + 18 L-asparagine + 10 L-arginine + 17 L-threonine + 3 L-cysteine + 7 L-tryptophan + 9 L-methionine + 29 L-leucine + 16 L-valine + 29 L-isoleucine + 29 L-lysine + 15 L-proline + 12 L-histidine + 15 L-phenylalanine + 10 L-tyrosine  (cytoplasm)

8306. r_KLMA_10169_SP_degradation
   27 ATP + 27 H2O + KLMA 10169 sp -> 27 H+ + 27 ADP + 27 phosphate + 2 L-glycine + 4 L-serine + 2 L-glutamine + L-alanine + L-asparagine + L-threonine + L-methionine + L-leucine + 4 L-valine + 2 L-isoleucine + 2 L-proline  (cytoplasm)

8307. r_KLMA_10216_SP_degradation
   26 ATP + 26 H2O + KLMA 10216 sp -> 26 H+ + 26 ADP + 26 phosphate + L-serine + L-glutamine + 2 L-alanine + L-arginine + L-methionine + 4 L-leucine + 2 L-valine + 2 L-isoleucine + L-proline + 5 L-phenylalanine  (cytoplasm)

8308. r_KLMA_10222_subunit_degradation
   704 ATP + 704 H2O + KLMA 10222 subunit -> 704 H+ + 704 ADP + 704 phosphate + 35 L-glycine + 33 L-serine + 33 L-glutamate + 27 L-glutamine + 39 L-aspartate + 35 L-alanine + 17 L-asparagine + 22 L-arginine + 22 L-threonine + 4 L-cysteine + 3 L-tryptophan + 13 L-methionine + 60 L-leucine + 41 L-valine + 36 L-isoleucine + 52 L-lysine + 23 L-proline + 9 L-histidine + 20 L-phenylalanine + 19 L-tyrosine  (cytoplasm)

8309. r_KLMA_10231_SP_degradation
   24 ATP + 24 H2O + KLMA 10231 sp -> 24 H+ + 24 ADP + 24 phosphate + L-glycine + 2 L-serine + L-aspartate + L-alanine + L-threonine + L-tryptophan + L-methionine + 7 L-leucine + L-valine + L-proline + L-phenylalanine + L-tyrosine  (cytoplasm)

8310. r_KLMA_10234_SP_degradation
   28 ATP + 28 H2O + KLMA 10234 sp -> 28 H+ + 28 ADP + 28 phosphate + 3 L-serine + L-glutamine + 2 L-alanine + L-asparagine + L-threonine + L-cysteine + 2 L-methionine + 5 L-leucine + 3 L-valine + L-isoleucine + 2 L-phenylalanine  (cytoplasm)

8311. r_KLMA_10257_SP_degradation
   27 ATP + 27 H2O + KLMA 10257 sp -> 27 H+ + 27 ADP + 27 phosphate + L-glycine + 3 L-serine + L-glutamine + L-alanine + L-threonine + L-tryptophan + L-methionine + 2 L-leucine + 4 L-valine + 2 L-isoleucine + L-lysine + 2 L-phenylalanine + L-tyrosine  (cytoplasm)

8312. r_KLMA_10260_SP_degradation
   33 ATP + 33 H2O + KLMA 10260 sp -> 33 H+ + 33 ADP + 33 phosphate + 3 L-serine + L-glutamine + 5 L-alanine + L-asparagine + 2 L-arginine + 2 L-tryptophan + L-methionine + 5 L-leucine + 4 L-isoleucine + L-lysine + L-phenylalanine  (cytoplasm)

8313. r_KLMA_10279_subunit_degradation
   673 ATP + 673 H2O + KLMA 10279 subunit -> 673 H+ + 673 ADP + 673 phosphate + 34 L-glycine + 34 L-serine + 32 L-glutamate + 16 L-glutamine + 22 L-aspartate + 40 L-alanine + 26 L-asparagine + 20 L-arginine + 38 L-threonine + L-cysteine + 4 L-tryptophan + 8 L-methionine + 50 L-leucine + 40 L-valine + 33 L-isoleucine + 43 L-lysine + 24 L-proline + 10 L-histidine + 25 L-phenylalanine + 19 L-tyrosine  (cytoplasm)

8314. r_KLMA_10289_SP_degradation
   35 ATP + 35 H2O + KLMA 10289 sp -> 35 H+ + 35 ADP + 35 phosphate + 2 L-glycine + L-serine + 2 L-glutamate + L-aspartate + L-alanine + L-arginine + L-threonine + L-methionine + 5 L-leucine + 4 L-isoleucine + L-lysine + 2 L-proline + L-histidine + L-phenylalanine + 3 L-tyrosine  (cytoplasm)

8315. r_KLMA_10295_SP_degradation
   27 ATP + 27 H2O + KLMA 10295 sp -> 27 H+ + 27 ADP + 27 phosphate + L-glycine + 6 L-serine + 3 L-glutamate + L-asparagine + L-cysteine + L-methionine + L-leucine + L-valine + 2 L-isoleucine + 3 L-lysine + L-proline  (cytoplasm)

8316. r_KLMA_10298_SP_degradation
   27 ATP + 27 H2O + KLMA 10298 sp -> 27 H+ + 27 ADP + 27 phosphate + 2 L-glycine + 2 L-serine + L-asparagine + 2 L-threonine + L-methionine + 6 L-leucine + 2 L-valine + 4 L-isoleucine + L-phenylalanine  (cytoplasm)

8317. r_KLMA_10311_SP_degradation
   27 ATP + 27 H2O + KLMA 10311 sp -> 27 H+ + 27 ADP + 27 phosphate + 2 L-glycine + L-glutamine + L-aspartate + L-alanine + L-arginine + 2 L-threonine + L-cysteine + L-methionine + L-leucine + 4 L-valine + 4 L-isoleucine + L-lysine + L-phenylalanine  (cytoplasm)

8318. r_KLMA_10336_subunit_degradation
   551 ATP + 551 H2O + KLMA 10336 subunit -> 551 H+ + 551 ADP + 551 phosphate + 36 L-glycine + 28 L-serine + 28 L-glutamate + 20 L-glutamine + 26 L-aspartate + 45 L-alanine + 18 L-asparagine + 14 L-arginine + 19 L-threonine + 6 L-cysteine + L-tryptophan + 11 L-methionine + 36 L-leucine + 34 L-valine + 28 L-isoleucine + 36 L-lysine + 9 L-proline + 5 L-histidine + 14 L-phenylalanine + 11 L-tyrosine  (cytoplasm)

8319. r_KLMA_10350_SP_degradation
   27 ATP + 27 H2O + KLMA 10350 sp -> 27 H+ + 27 ADP + 27 phosphate + 3 L-serine + 4 L-alanine + 2 L-arginine + L-cysteine + L-methionine + 5 L-leucine + 4 L-valine + L-phenylalanine  (cytoplasm)

8320. r_KLMA_10353_SP_degradation
   27 ATP + 27 H2O + KLMA 10353 sp -> 27 H+ + 27 ADP + 27 phosphate + 2 L-glycine + 2 L-serine + 3 L-aspartate + 2 L-alanine + L-asparagine + L-arginine + L-cysteine + L-methionine + L-leucine + L-valine + 2 L-isoleucine + 2 L-proline + L-histidine + L-phenylalanine  (cytoplasm)

8321. r_KLMA_10370_SP_degradation
   27 ATP + 27 H2O + KLMA 10370 sp -> 27 H+ + 27 ADP + 27 phosphate + L-serine + L-glutamine + L-aspartate + L-arginine + L-threonine + L-cysteine + L-tryptophan + L-methionine + 4 L-leucine + 3 L-valine + L-isoleucine + 2 L-lysine + 2 L-phenylalanine + L-tyrosine  (cytoplasm)

8322. r_KLMA_10383_subunit_degradation
   925 ATP + 925 H2O + KLMA 10383 subunit -> 925 H+ + 925 ADP + 925 phosphate + 39 L-glycine + 43 L-serine + 73 L-glutamate + 35 L-glutamine + 33 L-aspartate + 34 L-alanine + 41 L-asparagine + 34 L-arginine + 36 L-threonine + 18 L-cysteine + 6 L-tryptophan + 21 L-methionine + 47 L-leucine + 34 L-valine + 40 L-isoleucine + 89 L-lysine + 24 L-proline + 12 L-histidine + 28 L-phenylalanine + 26 L-tyrosine  (cytoplasm)

8323. r_KLMA_10429_subunit_degradation
   893 ATP + 893 H2O + KLMA 10429 subunit -> 893 H+ + 893 ADP + 893 phosphate + 41 L-glycine + 46 L-serine + 43 L-glutamate + 23 L-glutamine + 34 L-aspartate + 44 L-alanine + 28 L-asparagine + 41 L-arginine + 51 L-threonine + 9 L-cysteine + 6 L-tryptophan + 13 L-methionine + 75 L-leucine + 47 L-valine + 44 L-isoleucine + 44 L-lysine + 32 L-proline + 17 L-histidine + 24 L-phenylalanine + 26 L-tyrosine  (cytoplasm)

8324. r_KLMA_10437_subunit_degradation
   479 ATP + 479 H2O + KLMA 10437 subunit -> 479 H+ + 479 ADP + 479 phosphate + 31 L-glycine + 28 L-serine + 23 L-glutamate + 11 L-glutamine + 22 L-aspartate + 19 L-alanine + 11 L-asparagine + 18 L-arginine + 20 L-threonine + 3 L-cysteine + 5 L-tryptophan + 5 L-methionine + 34 L-leucine + 26 L-valine + 24 L-isoleucine + 29 L-lysine + 19 L-proline + 6 L-histidine + 15 L-phenylalanine + 21 L-tyrosine  (cytoplasm)

8325. r_KLMA_10439_subunit_degradation
   703 ATP + 703 H2O + KLMA 10439 subunit -> 703 H+ + 703 ADP + 703 phosphate + 35 L-glycine + 48 L-serine + 29 L-glutamate + 16 L-glutamine + 28 L-aspartate + 21 L-alanine + 38 L-asparagine + 24 L-arginine + 28 L-threonine + 5 L-cysteine + 6 L-tryptophan + 13 L-methionine + 51 L-leucine + 28 L-valine + 33 L-isoleucine + 52 L-lysine + 21 L-proline + 12 L-histidine + 29 L-phenylalanine + 25 L-tyrosine  (cytoplasm)

8326. r_KLMA_10493_subunit_degradation
   604 ATP + 604 H2O + KLMA 10493 subunit -> 604 H+ + 604 ADP + 604 phosphate + 33 L-glycine + 46 L-serine + 27 L-glutamate + 13 L-glutamine + 26 L-aspartate + 34 L-alanine + 26 L-asparagine + 17 L-arginine + 26 L-threonine + 5 L-cysteine + 9 L-methionine + 37 L-leucine + 31 L-valine + 35 L-isoleucine + 28 L-lysine + 23 L-proline + 11 L-histidine + 22 L-phenylalanine + 17 L-tyrosine  (cytoplasm)

8327. r_KLMA_10498_SP_degradation
   27 ATP + 27 H2O + KLMA 10498 sp -> 27 H+ + 27 ADP + 27 phosphate + 2 L-serine + 2 L-glutamate + L-glutamine + L-aspartate + L-alanine + L-asparagine + L-methionine + L-leucine + 3 L-valine + 3 L-isoleucine + 5 L-proline  (cytoplasm)

8328. r_KLMA_10508_SP_degradation
   33 ATP + 33 H2O + KLMA 10508 sp -> 33 H+ + 33 ADP + 33 phosphate + L-glutamine + L-aspartate + L-alanine + L-asparagine + 2 L-tryptophan + 2 L-methionine + 4 L-leucine + 2 L-valine + 3 L-isoleucine + 2 L-lysine + 2 L-proline + L-histidine + 3 L-phenylalanine + L-tyrosine  (cytoplasm)

8329. r_KLMA_10516_SP_degradation
   75 ATP + 75 H2O + KLMA 10516 sp -> 75 H+ + 75 ADP + 75 phosphate + 8 L-serine + 3 L-glutamate + 4 L-glutamine + 5 L-aspartate + 6 L-alanine + 7 L-asparagine + L-arginine + 3 L-threonine + 2 L-methionine + 6 L-leucine + 2 L-valine + L-isoleucine + 7 L-lysine + L-proline + L-histidine + L-phenylalanine  (cytoplasm)

8330. r_KLMA_10518_SP_degradation
   22 ATP + 22 H2O + KLMA 10518 sp -> 22 H+ + 22 ADP + 22 phosphate + L-glycine + 3 L-serine + 3 L-alanine + L-methionine + 5 L-leucine + L-valine + L-lysine + L-proline + L-tyrosine  (cytoplasm)

8331. r_KLMA_10519_SP_degradation
   27 ATP + 27 H2O + KLMA 10519 sp -> 27 H+ + 27 ADP + 27 phosphate + 2 L-glycine + 2 L-serine + 4 L-aspartate + L-alanine + 3 L-asparagine + L-threonine + L-methionine + L-valine + 3 L-isoleucine + 2 L-lysine + L-phenylalanine  (cytoplasm)

8332. r_KLMA_10527_SP_degradation
   27 ATP + 27 H2O + KLMA 10527 sp -> 27 H+ + 27 ADP + 27 phosphate + L-serine + L-glutamine + L-aspartate + L-asparagine + 5 L-arginine + 2 L-threonine + L-methionine + 3 L-leucine + L-proline + L-histidine + 2 L-phenylalanine + 2 L-tyrosine  (cytoplasm)

8333. r_KLMA_10545_SP_degradation
   27 ATP + 27 H2O + KLMA 10545 sp -> 27 H+ + 27 ADP + 27 phosphate + L-glycine + L-glutamate + L-aspartate + L-alanine + L-asparagine + L-arginine + 2 L-threonine + L-methionine + 4 L-leucine + L-isoleucine + 4 L-lysine + 2 L-phenylalanine + L-tyrosine  (cytoplasm)

8334. r_KLMA_10546_SP_degradation
   27 ATP + 27 H2O + KLMA 10546 sp -> 27 H+ + 27 ADP + 27 phosphate + L-glycine + L-serine + 2 L-aspartate + 2 L-arginine + L-threonine + L-methionine + 4 L-leucine + L-valine + 2 L-isoleucine + 4 L-lysine + L-proline + L-phenylalanine  (cytoplasm)

8335. r_KLMA_10547_SP_degradation
   27 ATP + 27 H2O + KLMA 10547 sp -> 27 H+ + 27 ADP + 27 phosphate + L-glycine + L-serine + L-glutamine + L-aspartate + 2 L-asparagine + L-arginine + L-threonine + L-methionine + 3 L-leucine + 2 L-isoleucine + 4 L-lysine + L-phenylalanine + 2 L-tyrosine  (cytoplasm)

8336. r_KLMA_10559_SP_degradation
   27 ATP + 27 H2O + KLMA 10559 sp -> 27 H+ + 27 ADP + 27 phosphate + L-glycine + 3 L-serine + 2 L-glutamate + 5 L-aspartate + L-methionine + 3 L-leucine + L-valine + 2 L-proline + 3 L-phenylalanine  (cytoplasm)

8337. r_KLMA_10564_subunit_degradation
   575 ATP + 575 H2O + KLMA 10564 subunit -> 575 H+ + 575 ADP + 575 phosphate + 27 L-glycine + 24 L-serine + 33 L-glutamate + 21 L-glutamine + 26 L-aspartate + 8 L-alanine + 22 L-asparagine + 24 L-arginine + 33 L-threonine + 10 L-cysteine + 8 L-tryptophan + 11 L-methionine + 51 L-leucine + 31 L-valine + 20 L-isoleucine + 32 L-lysine + 22 L-proline + 9 L-histidine + 20 L-phenylalanine + 12 L-tyrosine  (cytoplasm)

8338. r_KLMA_10581_subunit_degradation
   399 ATP + 399 H2O + KLMA 10581 subunit -> 399 H+ + 399 ADP + 399 phosphate + 22 L-glycine + 21 L-serine + 20 L-glutamate + 12 L-glutamine + 15 L-aspartate + 15 L-alanine + 23 L-asparagine + 10 L-arginine + 20 L-threonine + 4 L-cysteine + 3 L-tryptophan + 9 L-methionine + 27 L-leucine + 17 L-valine + 21 L-isoleucine + 23 L-lysine + 9 L-proline + 9 L-histidine + 17 L-phenylalanine + 11 L-tyrosine  (cytoplasm)

8339. r_KLMA_10598_SP_degradation
   27 ATP + 27 H2O + KLMA 10598 sp -> 27 H+ + 27 ADP + 27 phosphate + L-glycine + L-aspartate + L-cysteine + L-tryptophan + 3 L-methionine + L-leucine + 3 L-valine + 2 L-isoleucine + L-lysine + 2 L-phenylalanine + 5 L-tyrosine  (cytoplasm)

8340. r_KLMA_10599_SP_degradation
   27 ATP + 27 H2O + KLMA 10599 sp -> 27 H+ + 27 ADP + 27 phosphate + 2 L-serine + 2 L-glutamate + 2 L-aspartate + L-asparagine + L-arginine + L-threonine + L-methionine + 2 L-leucine + 2 L-valine + 3 L-isoleucine + 4 L-proline  (cytoplasm)

8341. r_KLMA_10621_subunit_degradation
   769 ATP + 769 H2O + KLMA 10621 subunit -> 769 H+ + 769 ADP + 769 phosphate + 42 L-glycine + 50 L-serine + 40 L-glutamate + 14 L-glutamine + 37 L-aspartate + 48 L-alanine + 25 L-asparagine + 25 L-arginine + 26 L-threonine + 11 L-cysteine + 4 L-tryptophan + 13 L-methionine + 56 L-leucine + 43 L-valine + 38 L-isoleucine + 51 L-lysine + 28 L-proline + 9 L-histidine + 19 L-phenylalanine + 14 L-tyrosine  (cytoplasm)

8342. r_KLMA_10626_subunit_degradation
   599 ATP + 599 H2O + KLMA 10626 subunit -> 599 H+ + 599 ADP + 599 phosphate + 20 L-glycine + 36 L-serine + 30 L-glutamate + 18 L-glutamine + 32 L-aspartate + 15 L-alanine + 23 L-asparagine + 24 L-arginine + 25 L-threonine + 9 L-cysteine + 5 L-tryptophan + 12 L-methionine + 34 L-leucine + 29 L-valine + 29 L-isoleucine + 41 L-lysine + 22 L-proline + 16 L-histidine + 27 L-phenylalanine + 15 L-tyrosine  (cytoplasm)

8343. r_KLMA_10635_SP_degradation
   27 ATP + 27 H2O + KLMA 10635 sp -> 27 H+ + 27 ADP + 27 phosphate + L-glycine + 3 L-serine + L-glutamate + L-glutamine + 3 L-aspartate + 2 L-asparagine + 2 L-threonine + L-methionine + L-valine + 2 L-isoleucine + 2 L-lysine + L-proline + L-histidine  (cytoplasm)

8344. r_KLMA_10640_subunit_degradation
   509 ATP + 509 H2O + KLMA 10640 subunit -> 509 H+ + 509 ADP + 509 phosphate + 29 L-glycine + 31 L-serine + 23 L-glutamate + 13 L-glutamine + 25 L-aspartate + 27 L-alanine + 13 L-asparagine + 20 L-arginine + 21 L-threonine + 9 L-cysteine + 6 L-tryptophan + 10 L-methionine + 33 L-leucine + 29 L-valine + 22 L-isoleucine + 18 L-lysine + 16 L-proline + 10 L-histidine + 25 L-phenylalanine + 13 L-tyrosine  (cytoplasm)

8345. r_KLMA_10649_SP_degradation
   27 ATP + 27 H2O + KLMA 10649 sp -> 27 H+ + 27 ADP + 27 phosphate + L-glycine + 4 L-serine + 5 L-alanine + 2 L-arginine + 2 L-threonine + L-methionine + L-leucine + 2 L-lysine + L-histidine + 2 L-tyrosine  (cytoplasm)

8346. r_KLMA_10656_SP_degradation
   27 ATP + 27 H2O + KLMA 10656 sp -> 27 H+ + 27 ADP + 27 phosphate + 4 L-serine + L-glutamate + L-glutamine + 3 L-aspartate + L-alanine + L-asparagine + 2 L-arginine + L-threonine + L-methionine + L-leucine + L-isoleucine + L-lysine + L-phenylalanine + 2 L-tyrosine  (cytoplasm)

8347. r_KLMA_10658_SP_degradation
   27 ATP + 27 H2O + KLMA 10658 sp -> 27 H+ + 27 ADP + 27 phosphate + L-serine + 4 L-glutamate + L-glutamine + L-alanine + L-asparagine + 2 L-arginine + L-methionine + 3 L-valine + L-isoleucine + 4 L-proline + 2 L-phenylalanine  (cytoplasm)

8348. r_KLMA_10684_SP_degradation
   27 ATP + 27 H2O + KLMA 10684 sp -> 27 H+ + 27 ADP + 27 phosphate + 2 L-glycine + 4 L-serine + L-glutamate + 2 L-aspartate + L-alanine + L-asparagine + L-arginine + L-threonine + L-cysteine + 2 L-tryptophan + L-methionine + 3 L-valine + L-proline  (cytoplasm)

8349. r_KLMA_10692_subunit_degradation
   492 ATP + 492 H2O + KLMA 10692 subunit -> 492 H+ + 492 ADP + 492 phosphate + 17 L-glycine + 32 L-serine + 16 L-glutamate + 15 L-glutamine + 26 L-aspartate + 23 L-alanine + 21 L-asparagine + 18 L-arginine + 27 L-threonine + L-cysteine + 3 L-tryptophan + 9 L-methionine + 31 L-leucine + 24 L-valine + 27 L-isoleucine + 32 L-lysine + 19 L-proline + 9 L-histidine + 15 L-phenylalanine + 15 L-tyrosine  (cytoplasm)

8350. r_KLMA_10695_subunit_degradation
   707 ATP + 707 H2O + KLMA 10695 subunit -> 707 H+ + 707 ADP + 707 phosphate + 30 L-glycine + 41 L-serine + 26 L-glutamate + 22 L-glutamine + 27 L-aspartate + 48 L-alanine + 23 L-asparagine + 24 L-arginine + 39 L-threonine + 3 L-cysteine + 7 L-tryptophan + 10 L-methionine + 58 L-leucine + 43 L-valine + 25 L-isoleucine + 39 L-lysine + 30 L-proline + 6 L-histidine + 23 L-phenylalanine + 21 L-tyrosine  (cytoplasm)

8351. r_KLMA_10707_SP_degradation
   27 ATP + 27 H2O + KLMA 10707 sp -> 27 H+ + 27 ADP + 27 phosphate + 2 L-glycine + 4 L-serine + L-alanine + L-asparagine + L-arginine + 2 L-threonine + L-methionine + 3 L-leucine + 2 L-valine + L-isoleucine + 2 L-lysine + L-phenylalanine  (cytoplasm)

8352. r_KLMA_10710_SP_degradation
   27 ATP + 27 H2O + KLMA 10710 sp -> 27 H+ + 27 ADP + 27 phosphate + 2 L-serine + L-glutamine + 3 L-aspartate + 3 L-alanine + L-threonine + L-methionine + 2 L-leucine + 2 L-valine + 3 L-lysine + 2 L-proline + L-tyrosine  (cytoplasm)

8353. r_KLMA_10712_subunit_degradation
   833 ATP + 833 H2O + KLMA 10712 subunit -> 833 H+ + 833 ADP + 833 phosphate + 45 L-glycine + 42 L-serine + 52 L-glutamate + 30 L-glutamine + 40 L-aspartate + 67 L-alanine + 27 L-asparagine + 31 L-arginine + 39 L-threonine + L-tryptophan + 12 L-methionine + 45 L-leucine + 58 L-valine + 43 L-isoleucine + 53 L-lysine + 24 L-proline + 4 L-histidine + 21 L-phenylalanine + 8 L-tyrosine  (cytoplasm)

8354. r_KLMA_10717_SP_degradation
   27 ATP + 27 H2O + KLMA 10717 sp -> 27 H+ + 27 ADP + 27 phosphate + 2 L-glycine + L-serine + L-aspartate + 5 L-alanine + 2 L-cysteine + L-methionine + L-leucine + L-valine + 2 L-isoleucine + 2 L-proline + 2 L-phenylalanine + L-tyrosine  (cytoplasm)

8355. r_KLMA_10739_SP_degradation
   27 ATP + 27 H2O + KLMA 10739 sp -> 27 H+ + 27 ADP + 27 phosphate + L-serine + L-glutamate + L-glutamine + L-alanine + L-arginine + L-methionine + 3 L-leucine + L-valine + 6 L-lysine + 2 L-proline + L-histidine + L-phenylalanine + L-tyrosine  (cytoplasm)

8356. r_KLMA_10741_subunit_degradation
   429 ATP + 429 H2O + KLMA 10741 subunit -> 429 H+ + 429 ADP + 429 phosphate + 22 L-glycine + 21 L-serine + 17 L-glutamate + 13 L-glutamine + 20 L-aspartate + 7 L-alanine + 20 L-asparagine + 10 L-arginine + 15 L-threonine + 8 L-cysteine + 3 L-tryptophan + 6 L-methionine + 37 L-leucine + 23 L-valine + 24 L-isoleucine + 26 L-lysine + 13 L-proline + 15 L-histidine + 17 L-phenylalanine + 14 L-tyrosine  (cytoplasm)

8357. r_KLMA_10762_SP_degradation
   27 ATP + 27 H2O + KLMA 10762 sp -> 27 H+ + 27 ADP + 27 phosphate + 3 L-glutamine + L-aspartate + L-arginine + L-threonine + 2 L-tryptophan + L-methionine + 3 L-leucine + 2 L-valine + 3 L-lysine + 2 L-proline + L-phenylalanine + L-tyrosine  (cytoplasm)

8358. r_KLMA_10772_subunit_degradation
   2506 ATP + 2506 H2O + KLMA 10772 subunit -> 2506 H+ + 2506 ADP + 2506 phosphate + 78 L-glycine + 162 L-serine + 128 L-glutamate + 91 L-glutamine + 117 L-aspartate + 110 L-alanine + 121 L-asparagine + 74 L-arginine + 108 L-threonine + 19 L-cysteine + 18 L-tryptophan + 42 L-methionine + 251 L-leucine + 126 L-valine + 113 L-isoleucine + 140 L-lysine + 80 L-proline + 43 L-histidine + 62 L-phenylalanine + 46 L-tyrosine  (cytoplasm)

8359. r_KLMA_10782_SP_degradation
   27 ATP + 27 H2O + KLMA 10782 sp -> 27 H+ + 27 ADP + 27 phosphate + 3 L-glycine + L-serine + 2 L-aspartate + L-alanine + 2 L-threonine + L-tryptophan + L-methionine + L-leucine + L-valine + 4 L-proline + 3 L-phenylalanine + L-tyrosine  (cytoplasm)

8360. r_KLMA_10788_SP_degradation
   27 ATP + 27 H2O + KLMA 10788 sp -> 27 H+ + 27 ADP + 27 phosphate + L-glycine + L-serine + 2 L-glutamine + L-aspartate + L-arginine + L-cysteine + L-tryptophan + L-methionine + L-leucine + 3 L-valine + 2 L-isoleucine + 2 L-lysine + L-histidine + L-phenylalanine + 2 L-tyrosine  (cytoplasm)

8361. r_KLMA_10794_subunit_degradation
   1079 ATP + 1079 H2O + KLMA 10794 subunit -> 1079 H+ + 1079 ADP + 1079 phosphate + 26 L-glycine + 87 L-serine + 58 L-glutamate + 36 L-glutamine + 62 L-aspartate + 35 L-alanine + 50 L-asparagine + 37 L-arginine + 36 L-threonine + 8 L-cysteine + 3 L-tryptophan + 19 L-methionine + 100 L-leucine + 49 L-valine + 49 L-isoleucine + 68 L-lysine + 30 L-proline + 21 L-histidine + 34 L-phenylalanine + 23 L-tyrosine  (cytoplasm)

8362. r_KLMA_10797_subunit_degradation
   616 ATP + 616 H2O + KLMA 10797 subunit -> 616 H+ + 616 ADP + 616 phosphate + 32 L-glycine + 40 L-serine + 23 L-glutamate + 28 L-glutamine + 28 L-aspartate + 21 L-alanine + 23 L-asparagine + 24 L-arginine + 25 L-threonine + 5 L-cysteine + 3 L-tryptophan + 10 L-methionine + 47 L-leucine + 35 L-valine + 33 L-isoleucine + 35 L-lysine + 13 L-proline + 7 L-histidine + 28 L-phenylalanine + 15 L-tyrosine  (cytoplasm)

8363. r_KLMA_10804_subunit_degradation
   406 ATP + 406 H2O + KLMA 10804 subunit -> 406 H+ + 406 ADP + 406 phosphate + 23 L-glycine + 26 L-serine + 12 L-glutamate + 18 L-glutamine + 17 L-aspartate + 25 L-alanine + 9 L-asparagine + 12 L-arginine + 14 L-threonine + 6 L-cysteine + L-tryptophan + 9 L-methionine + 25 L-leucine + 33 L-valine + 19 L-isoleucine + 19 L-lysine + 13 L-proline + 9 L-histidine + 11 L-phenylalanine + 13 L-tyrosine  (cytoplasm)

8364. r_KLMA_10807_subunit_degradation
   949 ATP + 949 H2O + KLMA 10807 subunit -> 949 H+ + 949 ADP + 949 phosphate + 34 L-glycine + 55 L-serine + 47 L-glutamate + 30 L-glutamine + 38 L-aspartate + 37 L-alanine + 43 L-asparagine + 34 L-arginine + 44 L-threonine + 10 L-cysteine + 6 L-tryptophan + 13 L-methionine + 67 L-leucine + 39 L-valine + 50 L-isoleucine + 60 L-lysine + 37 L-proline + 16 L-histidine + 49 L-phenylalanine + 22 L-tyrosine  (cytoplasm)

8365. r_KLMA_10811_SP_degradation
   27 ATP + 27 H2O + KLMA 10811 sp -> 27 H+ + 27 ADP + 27 phosphate + 2 L-glycine + L-serine + 4 L-glutamate + L-glutamine + 3 L-asparagine + 2 L-threonine + L-methionine + 2 L-isoleucine + L-lysine + L-histidine + 2 L-phenylalanine + L-tyrosine  (cytoplasm)

8366. r_KLMA_10831_SP_degradation
   27 ATP + 27 H2O + KLMA 10831 sp -> 27 H+ + 27 ADP + 27 phosphate + 4 L-serine + 2 L-glutamate + L-aspartate + 2 L-alanine + 2 L-asparagine + L-arginine + L-threonine + L-methionine + L-leucine + 3 L-isoleucine + L-lysine + 2 L-histidine  (cytoplasm)

8367. r_KLMA_10834_SP_degradation
   35 ATP + 35 H2O + KLMA 10834 sp -> 35 H+ + 35 ADP + 35 phosphate + 2 L-glycine + 2 L-serine + L-glutamate + L-glutamine + 2 L-alanine + L-threonine + L-cysteine + 2 L-methionine + 6 L-leucine + 3 L-valine + L-isoleucine + 3 L-lysine + L-phenylalanine + L-tyrosine  (cytoplasm)

8368. r_KLMA_20005_subunit_degradation
   543 ATP + 543 H2O + KLMA 20005 subunit -> 543 H+ + 543 ADP + 543 phosphate + 30 L-glycine + 20 L-serine + 29 L-glutamate + 13 L-glutamine + 18 L-aspartate + 40 L-alanine + 25 L-asparagine + 14 L-arginine + 27 L-threonine + 5 L-cysteine + 10 L-methionine + 38 L-leucine + 25 L-valine + 33 L-isoleucine + 30 L-lysine + 20 L-proline + 13 L-histidine + 13 L-phenylalanine + 16 L-tyrosine  (cytoplasm)

8369. r_KLMA_20008_SP_degradation
   26 ATP + 26 H2O + KLMA 20008 sp -> 26 H+ + 26 ADP + 26 phosphate + 2 L-serine + L-aspartate + 3 L-alanine + L-arginine + L-threonine + L-cysteine + L-tryptophan + L-methionine + 4 L-leucine + L-lysine + L-histidine + 3 L-phenylalanine  (cytoplasm)

8370. r_KLMA_20043_subunit_degradation
   471 ATP + 471 H2O + KLMA 20043 subunit -> 471 H+ + 471 ADP + 471 phosphate + 24 L-glycine + 24 L-serine + 21 L-glutamate + 23 L-glutamine + 20 L-aspartate + 22 L-alanine + 12 L-asparagine + 17 L-arginine + 23 L-threonine + 4 L-cysteine + 2 L-tryptophan + 11 L-methionine + 45 L-leucine + 19 L-valine + 23 L-isoleucine + 24 L-lysine + 20 L-proline + 7 L-histidine + 15 L-phenylalanine + 8 L-tyrosine  (cytoplasm)

8371. r_KLMA_20057_subunit_degradation
   399 ATP + 399 H2O + KLMA 20057 subunit -> 399 H+ + 399 ADP + 399 phosphate + 13 L-glycine + 21 L-serine + 11 L-glutamate + 7 L-glutamine + 25 L-aspartate + 18 L-alanine + 16 L-asparagine + 6 L-arginine + 27 L-threonine + 4 L-cysteine + 4 L-tryptophan + 6 L-methionine + 29 L-leucine + 21 L-valine + 15 L-isoleucine + 34 L-lysine + 13 L-proline + 7 L-histidine + 14 L-phenylalanine + 17 L-tyrosine  (cytoplasm)

8372. r_KLMA_20062_subunit_degradation
   379 ATP + 379 H2O + KLMA 20062 subunit -> 379 H+ + 379 ADP + 379 phosphate + 18 L-glycine + 12 L-serine + 18 L-glutamate + 13 L-glutamine + 24 L-aspartate + 13 L-alanine + 13 L-asparagine + 13 L-arginine + 18 L-threonine + 5 L-cysteine + 7 L-tryptophan + 7 L-methionine + 22 L-leucine + 19 L-valine + 22 L-isoleucine + 20 L-lysine + 19 L-proline + 8 L-histidine + 12 L-phenylalanine + 10 L-tyrosine  (cytoplasm)

8373. r_KLMA_20085_SP_degradation
   27 ATP + 27 H2O + KLMA 20085 sp -> 27 H+ + 27 ADP + 27 phosphate + 2 L-glycine + 4 L-serine + 3 L-alanine + L-asparagine + L-arginine + L-threonine + L-tryptophan + L-methionine + L-valine + L-isoleucine + 2 L-lysine + L-histidine + 2 L-tyrosine  (cytoplasm)

8374. r_KLMA_20093_SP_degradation
   20 ATP + 20 H2O + KLMA 20093 sp -> 20 H+ + 20 ADP + 20 phosphate + L-serine + L-glutamine + 3 L-alanine + L-asparagine + 2 L-threonine + L-methionine + 2 L-leucine + 2 L-valine + L-isoleucine + L-lysine + L-phenylalanine  (cytoplasm)

8375. r_KLMA_20105_subunit_degradation
   622 ATP + 622 H2O + KLMA 20105 subunit -> 622 H+ + 622 ADP + 622 phosphate + 40 L-glycine + 33 L-serine + 36 L-glutamate + 17 L-glutamine + 20 L-aspartate + 37 L-alanine + 17 L-asparagine + 21 L-arginine + 21 L-threonine + L-cysteine + 6 L-tryptophan + 5 L-methionine + 62 L-leucine + 32 L-valine + 20 L-isoleucine + 40 L-lysine + 22 L-proline + 13 L-histidine + 18 L-phenylalanine + 19 L-tyrosine  (cytoplasm)

8376. r_KLMA_20114_SP_degradation
   28 ATP + 28 H2O + KLMA 20114 sp -> 28 H+ + 28 ADP + 28 phosphate + 3 L-serine + L-glutamine + L-alanine + L-arginine + L-threonine + L-cysteine + L-methionine + 4 L-leucine + 5 L-valine + L-isoleucine + L-lysine + L-histidine + L-tyrosine  (cytoplasm)

8377. r_KLMA_20151_SP_degradation
   27 ATP + 27 H2O + KLMA 20151 sp -> 27 H+ + 27 ADP + 27 phosphate + 5 L-serine + 2 L-glutamate + 2 L-aspartate + 2 L-asparagine + L-arginine + 2 L-threonine + L-cysteine + L-methionine + 3 L-leucine + 2 L-histidine  (cytoplasm)

8378. r_KLMA_20158_subunit_degradation
   492 ATP + 492 H2O + KLMA 20158 subunit -> 492 H+ + 492 ADP + 492 phosphate + 43 L-glycine + 28 L-serine + 22 L-glutamate + 12 L-glutamine + 16 L-aspartate + 34 L-alanine + 11 L-asparagine + 11 L-arginine + 18 L-threonine + 6 L-cysteine + 4 L-tryptophan + 7 L-methionine + 32 L-leucine + 37 L-valine + 22 L-isoleucine + 27 L-lysine + 17 L-proline + 7 L-histidine + 12 L-phenylalanine + 14 L-tyrosine  (cytoplasm)

8379. r_KLMA_20172_subunit_degradation
   536 ATP + 536 H2O + KLMA 20172 subunit -> 536 H+ + 536 ADP + 536 phosphate + 39 L-glycine + 25 L-serine + 27 L-glutamate + 15 L-glutamine + 21 L-aspartate + 44 L-alanine + 14 L-asparagine + 21 L-arginine + 21 L-threonine + 7 L-cysteine + 3 L-tryptophan + 18 L-methionine + 33 L-leucine + 25 L-valine + 17 L-isoleucine + 25 L-lysine + 13 L-proline + 8 L-histidine + 17 L-phenylalanine + 21 L-tyrosine  (cytoplasm)

8380. r_KLMA_20221_SP_degradation
   27 ATP + 27 H2O + KLMA 20221 sp -> 27 H+ + 27 ADP + 27 phosphate + 2 L-glycine + L-serine + L-glutamate + L-glutamine + 2 L-aspartate + 3 L-asparagine + L-arginine + 2 L-methionine + 4 L-leucine + L-isoleucine + L-lysine + L-histidine + L-phenylalanine  (cytoplasm)

8381. r_KLMA_20243_subunit_degradation
   195 ATP + 195 H2O + KLMA 20243 subunit -> 195 H+ + 195 ADP + 195 phosphate + 13 L-glycine + 20 L-serine + 7 L-glutamate + 6 L-glutamine + 6 L-aspartate + 10 L-alanine + 2 L-asparagine + 8 L-arginine + 6 L-threonine + 2 L-cysteine + L-tryptophan + 7 L-methionine + 13 L-leucine + 12 L-valine + 5 L-isoleucine + 10 L-lysine + 8 L-proline + 4 L-histidine + 8 L-phenylalanine + 3 L-tyrosine  (cytoplasm)

8382. r_KLMA_20244_subunit_degradation
   486 ATP + 486 H2O + KLMA 20244 subunit -> 486 H+ + 486 ADP + 486 phosphate + 39 L-glycine + 25 L-serine + 8 L-glutamate + 12 L-glutamine + 13 L-aspartate + 34 L-alanine + 10 L-asparagine + 15 L-arginine + 19 L-threonine + 11 L-cysteine + 12 L-tryptophan + 15 L-methionine + 48 L-leucine + 21 L-valine + 20 L-isoleucine + 20 L-lysine + 17 L-proline + 2 L-histidine + 19 L-phenylalanine + 15 L-tyrosine  (cytoplasm)

8383. r_KLMA_20263_subunit_degradation
   955 ATP + 955 H2O + KLMA 20263 subunit -> 955 H+ + 955 ADP + 955 phosphate + 52 L-glycine + 45 L-serine + 36 L-glutamate + 34 L-glutamine + 48 L-aspartate + 40 L-alanine + 31 L-asparagine + 30 L-arginine + 57 L-threonine + 7 L-cysteine + 8 L-tryptophan + 18 L-methionine + 80 L-leucine + 37 L-valine + 48 L-isoleucine + 54 L-lysine + 26 L-proline + 19 L-histidine + 37 L-phenylalanine + 29 L-tyrosine  (cytoplasm)

8384. r_KLMA_20272_SP_degradation
   27 ATP + 27 H2O + KLMA 20272 sp -> 27 H+ + 27 ADP + 27 phosphate + 3 L-serine + 2 L-alanine + L-asparagine + L-cysteine + L-tryptophan + L-methionine + 4 L-leucine + 2 L-valine + 2 L-isoleucine + L-lysine + 3 L-phenylalanine  (cytoplasm)

8385. r_KLMA_20278_subunit_degradation
   457 ATP + 457 H2O + KLMA 20278 subunit -> 457 H+ + 457 ADP + 457 phosphate + 22 L-glycine + 25 L-serine + 28 L-glutamate + 13 L-glutamine + 19 L-aspartate + 38 L-alanine + 11 L-asparagine + 17 L-arginine + 21 L-threonine + L-cysteine + L-tryptophan + 12 L-methionine + 25 L-leucine + 31 L-valine + 22 L-isoleucine + 18 L-lysine + 16 L-proline + 2 L-histidine + 18 L-phenylalanine + 13 L-tyrosine  (cytoplasm)

8386. r_KLMA_20284_SP_degradation
   27 ATP + 27 H2O + KLMA 20284 sp -> 27 H+ + 27 ADP + 27 phosphate + L-glycine + 3 L-serine + L-glutamine + L-alanine + L-asparagine + 2 L-threonine + L-tryptophan + L-methionine + L-leucine + 4 L-valine + L-histidine + L-phenylalanine + 3 L-tyrosine  (cytoplasm)

8387. r_KLMA_20319_SP_degradation
   27 ATP + 27 H2O + KLMA 20319 sp -> 27 H+ + 27 ADP + 27 phosphate + L-glycine + 4 L-serine + L-glutamate + L-glutamine + 3 L-aspartate + L-arginine + L-methionine + L-valine + 2 L-isoleucine + 4 L-lysine + L-histidine + L-phenylalanine  (cytoplasm)

8388. r_KLMA_20351_subunit_degradation
   695 ATP + 695 H2O + KLMA 20351 subunit -> 695 H+ + 695 ADP + 695 phosphate + 25 L-glycine + 34 L-serine + 34 L-glutamate + 15 L-glutamine + 32 L-aspartate + 29 L-alanine + 25 L-asparagine + 27 L-arginine + 24 L-threonine + 5 L-cysteine + 4 L-tryptophan + 11 L-methionine + 61 L-leucine + 27 L-valine + 30 L-isoleucine + 46 L-lysine + 34 L-proline + 20 L-histidine + 22 L-phenylalanine + 31 L-tyrosine  (cytoplasm)

8389. r_KLMA_20366_SP_degradation
   27 ATP + 27 H2O + KLMA 20366 sp -> 27 H+ + 27 ADP + 27 phosphate + L-glycine + 2 L-serine + 4 L-glutamate + L-glutamine + L-aspartate + L-arginine + L-threonine + 2 L-methionine + 3 L-leucine + 2 L-valine + L-isoleucine + L-histidine + L-phenylalanine  (cytoplasm)

8390. r_KLMA_20402_SP_degradation
   27 ATP + 27 H2O + KLMA 20402 sp -> 27 H+ + 27 ADP + 27 phosphate + 3 L-serine + 2 L-glutamate + L-glutamine + 4 L-aspartate + L-alanine + L-asparagine + L-arginine + L-methionine + 3 L-leucine + 2 L-valine + L-histidine + L-tyrosine  (cytoplasm)

8391. r_KLMA_20405_SP_degradation
   27 ATP + 27 H2O + KLMA 20405 sp -> 27 H+ + 27 ADP + 27 phosphate + 2 L-serine + L-aspartate + L-alanine + L-methionine + 5 L-leucine + 2 L-valine + 4 L-isoleucine + L-lysine + L-proline + L-phenylalanine + 2 L-tyrosine  (cytoplasm)

8392. r_KLMA_20408_subunit_degradation
   1420 ATP + 1420 H2O + KLMA 20408 subunit -> 1420 H+ + 1420 ADP + 1420 phosphate + 46 L-glycine + 59 L-serine + 122 L-glutamate + 42 L-glutamine + 73 L-aspartate + 60 L-alanine + 68 L-asparagine + 62 L-arginine + 50 L-threonine + 9 L-cysteine + 13 L-tryptophan + 17 L-methionine + 110 L-leucine + 51 L-valine + 59 L-isoleucine + 115 L-lysine + 40 L-proline + 19 L-histidine + 46 L-phenylalanine + 33 L-tyrosine  (cytoplasm)

8393. r_KLMA_20423_SP_degradation
   27 ATP + 27 H2O + KLMA 20423 sp -> 27 H+ + 27 ADP + 27 phosphate + 3 L-serine + L-glutamate + L-asparagine + 2 L-arginine + 4 L-threonine + L-tryptophan + L-methionine + 4 L-leucine + L-isoleucine + 2 L-histidine + L-tyrosine  (cytoplasm)

8394. r_KLMA_20424_SP_degradation
   27 ATP + 27 H2O + KLMA 20424 sp -> 27 H+ + 27 ADP + 27 phosphate + L-glycine + L-serine + 2 L-glutamate + L-aspartate + 2 L-alanine + L-arginine + L-methionine + 3 L-leucine + 2 L-valine + L-isoleucine + L-lysine + 2 L-proline + 2 L-phenylalanine + L-tyrosine  (cytoplasm)

8395. r_KLMA_20466_subunit_degradation
   825 ATP + 825 H2O + KLMA 20466 subunit -> 825 H+ + 825 ADP + 825 phosphate + 59 L-glycine + 32 L-serine + 42 L-glutamate + 23 L-glutamine + 38 L-aspartate + 64 L-alanine + 21 L-asparagine + 38 L-arginine + 46 L-threonine + 12 L-cysteine + 7 L-tryptophan + 16 L-methionine + 48 L-leucine + 38 L-valine + 30 L-isoleucine + 30 L-lysine + 25 L-proline + 25 L-histidine + 22 L-phenylalanine + 20 L-tyrosine  (cytoplasm)

8396. r_KLMA_20468_SP_degradation
   27 ATP + 27 H2O + KLMA 20468 sp -> 27 H+ + 27 ADP + 27 phosphate + 2 L-glycine + L-serine + 4 L-alanine + L-asparagine + L-arginine + L-threonine + L-methionine + L-leucine + L-valine + 2 L-isoleucine + 2 L-lysine + L-proline + 3 L-phenylalanine  (cytoplasm)

8397. r_KLMA_20471_SP_degradation
   29 ATP + 29 H2O + KLMA 20471 sp -> 29 H+ + 29 ADP + 29 phosphate + 2 L-serine + 4 L-alanine + L-asparagine + L-arginine + L-threonine + L-tryptophan + 4 L-methionine + 5 L-leucine + L-valine + L-isoleucine + L-lysine + L-tyrosine  (cytoplasm)

8398. r_KLMA_20484_subunit_degradation
   639 ATP + 639 H2O + KLMA 20484 subunit -> 639 H+ + 639 ADP + 639 phosphate + 37 L-glycine + 32 L-serine + 37 L-glutamate + 9 L-glutamine + 25 L-aspartate + 45 L-alanine + 17 L-asparagine + 32 L-arginine + 29 L-threonine + 5 L-cysteine + 3 L-tryptophan + 16 L-methionine + 46 L-leucine + 28 L-valine + 35 L-isoleucine + 30 L-lysine + 20 L-proline + 16 L-histidine + 10 L-phenylalanine + 21 L-tyrosine  (cytoplasm)